C_acetobutylicum (DriesClose/Validation-PaRMMoSaHN): 2-methyladeninyl adenosylcobamide biosynthesis from adenosylcobinamide-GDP
Organism: an organism or community that the file does not name
6 reactions and 2 genes.

1. Nicotinate-nucleotide:dimethylbenzimidazole phospho-D-ribosyltransferase, EC 2.4.2.21
   Nicotinate ribonucleotide + Dimethylbenzimidazole <=> H+ + Niacin + alpha-Ribazole 5'-phosphate  (cytosol)
   Genes: BCPNCO_07170

2. alpha-ribazole 5-phosphate phosphatase, EC 3.1.3.73
   H2O + alpha-Ribazole 5'-phosphate => Phosphate + alpha-Ribazole  (cytosol)

3. Adenosylcobalamin 5'-phosphate synthase, EC 2.7.8.26
   alpha-Ribazole + Adenosylcobinamide-GDP <=> H+ + GMP + Calomide  (cytosol)
   Genes: BCPNCO_07230

4. Nicotinate-nucleotide 5-hydroxybenzimidazole phosphoribosyltransferase, EC 2.4.2.21
   Nicotinate ribonucleotide + 5-hydroxybenzimidazole => H+ + Niacin + N1-(5-Phospho-alpha-D-ribosyl)-5-hydroxybenzimidazole  (cytosol)
   Genes: BCPNCO_07170

5. adenosylcobinamide-GDP ribazoletransferase, EC 2.7.8.26
   Adenosylcobinamide-GDP + N1-(5-Phospho-alpha-D-ribosyl)-5-hydroxybenzimidazole => H+ + GMP + Coalpha-[alpha-(5-hydroxybenzimidazolyl)]-Cobeta-adenosylcobamide 5'-phosphate  (cytosol)
   Genes: BCPNCO_07230

6. adenosylcobalamin/?-ribazole phosphatase, EC 3.1.3.73
   H2O + Coalpha-[alpha-(5-hydroxybenzimidazolyl)]-Cobeta-adenosylcobamide 5'-phosphate => Phosphate + Coalpha-[alpha-(5-hydroxybenzimidazolyl)]-Cobeta-adenosylcobamide  (cytosol)